One subsystem of created_PA14_for_model_polisher (Linelili/Creation_Pipeline), a genome-scale metabolic model of Pseudomonas aeruginosa UCBPP-PA14: 29 reactions and 28 genes.

1. pyrroline-5-carboxylate reductase, EC 1.5.1.2
   NADP + L-Proline ⇌ NADPH + 2 H+ + 1-Pyrroline-5-carboxylate  (cytosol)
   Genes: PA14_05150
   Note: *PY 06/11/14 Changed products from 1 H+ to 2 H+ to fix mass imbalance.

2. Proline dehydrogenase, EC 1.2.1.88
   H2O + FAD + L-Proline ⇌ L-Glutamate5-semialdehyde + FADH2  (cytosol)
   Genes: PA14_54170
   Note: *ASB 03/25/14 - KEGG uses NAD instead of FAD

3. L-glutamate 5-semialdehyde dehydrogenase, EC 1.5.1.12
   H2O + NAD + L-Glutamate5-semialdehyde → NADH + L-Glutamate + 2 H+  (cytosol)
   Genes: PA14_54170

4. Putrescine Transaminase, EC 2.6.1.29, 2.6.1.82
   2-Oxoglutarate + Putrescine ⇌ L-Glutamate + 4-Aminobutanal  (cytosol)
   Genes: PA14_03900

5. acetylornithine transaminase, EC 2.6.1.11
   2-Oxoglutarate + N-Acetylornithine ⇌ L-Glutamate + 2-Acetamido-5-oxopentanoate  (cytosol)
   Genes: PA14_52720

6. ornithine transaminase, EC 2.6.1.13
   2-Oxoglutarate + Ornithine ⇌ L-Glutamate + L-Glutamate5-semialdehyde  (cytosol)
   Genes: PA14_52720

7. Succinylglutamate desuccinylase, EC 3.5.1.96
   H2O + N-Succinyl-L-glutamate ⇌ L-Glutamate + Succinate  (cytosol)
   Genes: PA14_52630

8. ornithine transacetylase, EC 2.3.1.35
   L-Glutamate + N-Acetylornithine ⇌ Ornithine + N-Acetyl-L-glutamate  (cytosol)
   Genes: PA14_57210

9. ornithine carbamoyltransferase, EC 2.1.3.3
   Ornithine + Carbamoylphosphate → Phosphate + 2 H+ + Citrulline  (cytosol)
   Genes: PA14_18610 or PA14_68340

10. argininosuccinate synthase, EC 6.3.4.5
   ATP + L-Aspartate + Citrulline ⇌ PPi + AMP + L-Argininosuccinate  (cytosol)
   Genes: PA14_18740

11. argininosuccinate lyase, EC 4.3.2.1
   L-Argininosuccinate ⇌ L-Arginine + Fumarate  (cytosol)
   Genes: PA14_69500

12. arginase, EC 3.5.3.1
   H2O + L-Arginine → Ornithine + Urea  (cytosol)
   Genes: PA14_46070 or PA14_03770 or PA14_23170

13. arginine deiminase, EC 3.5.3.6
   H2O + L-Arginine → NH3 + Citrulline  (cytosol)
   Genes: PA14_68330

14. arginine/ornithine succinyltransferase, EC 2.3.1.109
   L-Arginine + Succinyl-CoA → CoA + H+ + N2-Succinyl-L-arginine  (cytosol)
   Genes: PA14_52690 and PA14_52700
   Note: *JAB 01/16/15 - virulence related aru operon in PA14

15. succinylarginine dihydrolase, EC 3.5.3.-
   2 H2O + 2 H+ + N2-Succinyl-L-arginine → CO2 + 2 NH3 + N2-Succinyl-L-ornithine  (cytosol)
   Genes: PA14_52660
   Note: *JAB 01/16/15 - virulence related aru operon in PA14

16. N2-succinylornithine 5-aminotransferase, EC 2.6.1.-
   2-Oxoglutarate + N2-Succinyl-L-ornithine ⇌ L-Glutamate + N-Succinyl-L-glutamate 5-semialdehyde  (cytosol)
   Genes: PA14_52720
   Note: *JAB 01/16/15 - virulence related aru operon in PA14

17. L-Glutamate:NAD+ oxidoreductase (deaminating), EC 1.4.1.2
   H2O + NAD + L-Glutamate ⇌ NADH + NH3 + 2-Oxoglutarate + H+  (cytosol)
   Genes: PA14_24445

18. succinylglutamate 5-semialdehyde dehydrogenase, EC 1.2.1.-
   H2O + NAD + N-Succinyl-L-glutamate 5-semialdehyde → NADH + 2 H+ + N-Succinyl-L-glutamate  (cytosol)
   Genes: PA14_52690
   Note: *JAB 01/16/15 - virulence related aru operon in PA14

19. acetylglutamate kinase, EC 2.7.2.8
   ATP + H+ + N-Acetyl-L-glutamate ⇌ ADP + n-acetylglutamyl-phosphate  (cytosol)
   Genes: PA14_70280

20. N-acetylornithine deacetylase
   H2O + 2-Acetamido-5-oxopentanoate ⇌ Acetate + L-Glutamate5-semialdehyde  (cytosol)
   Genes: PA14_68770
   Note: *ASB 03/25/14 - tentative subsystem assignment

21. aminobutyraldehyde dehydrogenase, EC 1.2.1.19, 1.2.1.3
   H2O + NAD + 4-Aminobutanal → NADH + 2 H+ + GABA  (cytosol)
   Genes: PA14_02680 or PA14_70140
   Note: *JAB 06/25/14 - cofactor usage matches MetaCyc

22. 1-pyrroline dehydrogenase, EC 1.2.1.19
   2 H2O + NAD + 1-Pyrroline ⇌ NADH + H+ + GABA  (cytosol)
   Genes: PA14_70950
   Note: *ASB 03/28/14 - tentative subsystem assignment

23. Spermidine dehydrogenase, EC 1.5.99.6
   H2O + FAD + Spermidine ⇌ 4-Aminobutanal + 1,3-Propanediamine + FADH2  (cytosol)
   Genes: PA14_16360
   Note: *ASB 03/24/14 - tentative subsystem assignment

24. 4-aminobutanoate cyclization reaction, EC 2.6.1.82
   4-Aminobutanal ⇌ H2O + H+ + 1-Pyrroline  (cytosol)
   Note: *PY 06/11/2014 Added H+ to products to fix mass imbalance.

25. agmatinase, EC 3.5.3.11
   H2O + Agmatine → Urea + Putrescine  (cytosol)
   Genes: PA14_03770 or PA14_46070

26. agmatine deiminase, EC 3.5.3.12
   H2O + Agmatine → NH3 + N-Carbamoylputrescine  (cytosol)
   Genes: PA14_03810

27. N-Carbamoylputrescine amidohydrolase, EC 3.5.1.53
   H2O + 2 H+ + N-Carbamoylputrescine → CO2 + NH3 + Putrescine  (cytosol)
   Genes: PA14_03830 or PA14_48470
   Note: *JAB 12/3/2014 - added PA14 gene dupe

28. guanidinobutyrase, EC 3.5.3.7
   H2O + 4-Guanidinobutanoate → Urea + GABA  (cytosol)
   Genes: PA14_46070

29. Carbamate kinase, EC 2.7.2.2
   ATP + CO2 + NH3 ⇌ ADP + H+ + Carbamoylphosphate  (cytosol)
   Genes: PA14_68350

Subsystem: Arginine and proline metabolism